One subsystem of target_model_Cluster05_otherks_nrps_t1pks (kaist-sbml/gem), a genome-scale metabolic model of an organism or community that the file does not name: 8 reactions and 9 genes.

reaction | equation | compartment | EC | gene rule | PMID
Isocitrate lyase | Isocitrate => Succinate + Glyoxylate | cytoplasm | 4.1.3.1 | SAP1_RS10780 | -
malate synthase | Acetyl-CoA + H2O + Glyoxylate => Coenzyme A + H+ + L-Malate | cytoplasm | 2.3.3.9 | SAP1_RS10785 or SAP1_RS10565 | -
malic enzyme (NAD) | L-Malate + Nicotinamide adenine dinucleotide => Nicotinamide adenine dinucleotide - reduced + CO2 + Pyruvate | cytoplasm | 1.1.1.38, 1.1.1.39 | SAP1_RS26510 or SAP1_RS15545 | -
malic enzyme (NADP) | L-Malate + Nicotinamide adenine dinucleotide phosphate => Nicotinamide adenine dinucleotide phosphate - reduced + CO2 + Pyruvate | cytoplasm | 1.1.1.40 | SAP1_RS26510 or SAP1_RS15545 | -
inorganic diphosphatase | H2O + Diphosphate => H+ + 2 Phosphate | cytoplasm | 3.6.1.1 | SAP1_RS24150 | -
inorganic diphosphatase (one proton translocation) | H2O [cytoplasm] + Diphosphate [cytoplasm] => 2 Phosphate [cytoplasm] + H+ [extracellular] | several | 3.6.1.1 | SAP1_RS23915 | -
phosphoenolpyruvate carboxykinase (GTP) | GTP + Oxaloacetate => CO2 + Phosphoenolpyruvate + GDP | cytoplasm | - | SAP1_RS17075 | -
phosphoenolpyruvate carboxylase | H2O + Phosphoenolpyruvate + CO2 => Phosphate + Oxaloacetate + H+ | cytoplasm | 4.1.1.31 | SAP1_RS18490 | -

Subsystem: Anaplerotic Reactions